One subsystem of GCF_964063755.1_Latilactobacillus_sakei_CIRM-BIA1912_protein_gapfilled_noO2_appliedMedium (Shinzen31/models_gapfilled), a genome-scale metabolic model of an organism or community that the file does not name: 4 reactions and 7 genes.
The model file names no subsystems; reactions are grouped by the subsystem or pathway that their identifiers have in BiGG, VMH, KEGG or MetaCyc, so a group may be only a fragment of its pathway.

1. Propane-1,3-diol:NAD+ 1-oxidoreductase, EC 1.1.1.1, 1.1.1.202
   Propanal + NADH + H+ <=> Optal + NAD  (cytosol)
   Genes: WP_056947669.1 or WP_099947755.1 or WP_099947615.1 or WP_056948797.1

2. glycerone-phosphate phosphate-lyase (methylglyoxal-forming), EC 4.2.3.3
   Glycerone-phosphate => 2-Oxopropanal + Phosphate  (cytosol)
   Genes: WP_056948772.1

3. propanoyl-CoA:formate C-propanoyltransferase, EC 2.3.1.-, 2.3.1.54
   CoA + 2-Oxobutyrate <=> Formate + Propionyl-CoA  (cytosol)
   Genes: WP_056947622.1

4. propanoyl-CoA:phosphate propanoyltransferase, EC 2.3.1.-, 2.3.1.222, 2.3.1.8
   Propionyl-CoA + Phosphate <=> Propionyl phosphate + CoA  (cytosol)
   Genes: WP_099947704.1

Subsystem: Propanoate metabolism